# Metabolic pathways - Pseudomonas sp. MT-1 (part 7 of 8)
KEGG pathway psmt01100
Organism: Pseudomonas sp. MT-1 (Prokaryotes > Bacteria > other Gammaproteobacteria > Pseudomonas)
The steps and any description are KEGG's general ones. This genome's genes are matched to them by orthology.

[Further reactions]
  AMP <=> Adenine. AMP + Diphosphate <=> Adenine + 5-Phospho-alpha-D-ribose 1-diphosphate (R00190, EC 2.4.2.7). Catalysed by adenine phosphoribosyltransferase: MT1_2658.
  ATP <=> AMP. ATP + H2O <=> AMP + Diphosphate (R00087, EC 3.6.1.9). Catalysed by nucleoside triphosphate diphosphatase: MT1_1723.
  ATP <=> 3',5'-Cyclic AMP. ATP <=> 3',5'-Cyclic AMP + Diphosphate (R00089, EC 4.6.1.1). Catalysed by adenylate cyclase: MT1_2784, MT1_4379; adenylate cyclase, class 1: MT1_4271.
  3',5'-Cyclic AMP <=> AMP. 3',5'-Cyclic AMP + H2O <=> AMP (R00191, EC 3.1.4.53). Catalysed by 3',5'-cyclic-AMP phosphodiesterase: MT1_0916.
  dATP <=> dADP. dATP + Pyruvate <=> dADP + Phosphoenolpyruvate (R01138, EC 2.7.1.40). Catalysed by pyruvate kinase: MT1_3472, MT1_3599.
  dADP <=> dAMP. ATP + dAMP <=> ADP + dADP (R01547, EC 2.7.4.3). Catalysed by adenylate kinase: MT1_1632.
  dAMP <=> Deoxyadenosine. dAMP + H2O <=> Deoxyadenosine + Orthophosphate (R02088, EC 3.1.3.5). Catalysed by 5'-nucleotidase: MT1_0240; 5'/3'-nucleotidase: MT1_1622, MT1_3311.
  ATP <=> dATP. ATP + Formate <=> dATP + CO2 + H2O (R11634, EC 1.1.98.6). Catalysed by ribonucleoside-triphosphate reductase (formate): MT1_3882.
  Cob(I)yrinate a,c diamide <=> Adenosyl cobyrinate a,c diamide. Cob(I)yrinate a,c diamide + ATP <=> Adenosyl cobyrinate a,c diamide + Triphosphate (R05220, EC 2.5.1.17). Catalysed by cob(I)alamin adenosyltransferase: MT1_1404; cob(I)alamin adenosyltransferase: MT1_1867.
  1-(5'-Phosphoribosyl)-5-amino-4-imidazolecarboxamide <=> 5-Amino-4-imidazolecarboxyamide. 1-(5'-Phosphoribosyl)-5-amino-4-imidazolecarboxamide + Diphosphate <=> 5-Amino-4-imidazolecarboxyamide + 5-Phospho-alpha-D-ribose 1-diphosphate (R04378, EC 2.4.2.7). Catalysed by adenine phosphoribosyltransferase: MT1_2658.
  Hypoxanthine <=> Adenine. Adenine + H2O <=> Hypoxanthine + Ammonia (R01244, EC 3.5.4.2). Catalysed by adenine deaminase: MT1_1160.
  IMP <=> Hypoxanthine. IMP + Diphosphate <=> Hypoxanthine + 5-Phospho-alpha-D-ribose 1-diphosphate (R01132, EC 2.4.2.8). Catalysed by hypoxanthine phosphoribosyltransferase: MT1_1388.
  Dimethylallyl diphosphate <=> tRNA containing 6-isopentenyladenosine. Dimethylallyl diphosphate + tRNA adenine <=> Diphosphate + tRNA containing 6-isopentenyladenosine (R01122, EC 2.5.1.75). Catalysed by tRNA dimethylallyltransferase: MT1_1104.
  3-Methyl-2-oxobutanoic acid <=> L-Valine. L-Valine + Pyruvate <=> 3-Methyl-2-oxobutanoic acid + L-Alanine (R01215, EC 2.6.1.66). Catalysed by alanine-synthesizing transaminase: MT1_1827.
  3-Methyl-2-oxobutanoic acid <=> L-Valine. L-Valine + H2O + NAD+ <=> 3-Methyl-2-oxobutanoic acid + Ammonia + NADH + H+ (R01434, EC 1.4.1.9). Catalysed by leucine dehydrogenase: MT1_3945.
  (S)-3-Methyl-2-oxopentanoic acid <=> L-Isoleucine. L-Isoleucine + NAD+ + H2O <=> (S)-3-Methyl-2-oxopentanoic acid + Ammonia + NADH + H+ (R02196, EC 1.4.1.9). Catalysed by leucine dehydrogenase: MT1_3945.
  D-Fructose <=> D-Fructose 6-phosphate. ATP + D-Fructose <=> ADP + D-Fructose 6-phosphate (R00760, EC 2.7.1.4). Catalysed by fructokinase: MT1_2608.
  D-Fructose 1-phosphate <=> Glycerone phosphate. D-Fructose 1-phosphate <=> Glycerone phosphate + D-Glyceraldehyde (R02568, EC 4.1.2.13). Catalysed by fructose-bisphosphate aldolase, class II: MT1_0801.
  D-Fructose 1-phosphate <=> D-Fructose 1,6-bisphosphate. ATP + D-Fructose 1-phosphate <=> ADP + D-Fructose 1,6-bisphosphate (R13203, EC 2.7.1.56). Catalysed by 1-phosphofructokinase: MT1_1218.
  D-Fructose <=> D-Fructose 1-phosphate. Protein N(pi)-phospho-L-histidine + D-Fructose <=> Protein histidine + D-Fructose 1-phosphate (R03232, EC 2.7.1.202). Catalysed by fructose PTS system EIIBC or EIIC component: MT1_1219.
  alpha-D-Glucose <=> beta-D-Glucose (R01602, EC 5.1.3.3). Catalysed by aldose 1-epimerase: MT1_1097, MT1_2447.
  beta-D-Glucose <=> beta-D-Glucose 6-phosphate. ATP + beta-D-Glucose <=> ADP + beta-D-Glucose 6-phosphate (R01600, EC 2.7.1.2). Catalysed by glucokinase: MT1_2763.
  CTP <=> CMP. CTP + H2O <=> CMP + Diphosphate (R00515, EC 3.6.1.9, 3.6.1.-). Catalysed by nucleoside triphosphate diphosphatase: MT1_1723; nucleoside triphosphate pyrophosphatase: MT1_1240.
  CMP <=> Cytosine. CMP + H2O <=> Cytosine + D-Ribose 5-phosphate (R00510, EC 3.2.2.10). Catalysed by pyrimidine/purine-5'-nucleotide nucleosidase: MT1_0179.
  CMP <=> Cytidine. CMP + H2O <=> Cytidine + Orthophosphate (R00511, EC 3.1.3.5). Catalysed by 5'-nucleotidase: MT1_0240; 5'/3'-nucleotidase: MT1_1622, MT1_3311.
  Uracil <=> Cytosine. Cytosine + H2O <=> Uracil + Ammonia (R00974, EC 3.5.4.1). Catalysed by cytosine/creatinine deaminase: MT1_2780.
  Cytidine <=> Cytosine. Cytidine + Orthophosphate <=> Cytosine + alpha-D-Ribose 1-phosphate (R02296, EC 2.4.2.2). Catalysed by purine/pyrimidine-nucleoside phosphorylase: MT1_2737.
  CDP <=> CMP. ATP + CMP <=> ADP + CDP (R00512, EC 2.7.4.25). Catalysed by CMP/dCMP kinase: MT1_2693.
  dCTP <=> dUTP. dCTP + H2O <=> dUTP + Ammonia (R02325, EC 3.5.4.13). Catalysed by dCTP deaminase: MT1_3486.
  dUDP <=> dUMP. ATP + dUMP <=> ADP + dUDP (R02098, EC 2.7.4.9). Catalysed by dTMP kinase: MT1_3229.
  dUTP <=> UTP. UTP + Formate <=> dUTP + CO2 + H2O (R11635, EC 1.1.98.6). Catalysed by ribonucleoside-triphosphate reductase (formate): MT1_3882.
  CTP <=> dCTP. CTP + Formate <=> dCTP + CO2 + H2O (R11636, EC 1.1.98.6). Catalysed by ribonucleoside-triphosphate reductase (formate): MT1_3882.
  Glutaconyl-1-CoA <=> Crotonoyl-CoA. Glutaconyl-1-CoA <=> Crotonoyl-CoA + CO2 (R03028, EC 1.3.8.6, 7.2.4.5). Catalysed by carboxybiotin decarboxylase: MT1_1897.
  L-Serine <=> Dehydroalanine. L-Serine <=> Dehydroalanine + H2O (R00590, EC 4.3.1.17). Catalysed by L-serine dehydratase: MT1_3933.
  L-Serine <=> 5,10-Methylenetetrahydromethanopterin. L-Serine + 5,6,7,8-Tetrahydromethanopterin <=> 5,10-Methylenetetrahydromethanopterin + Glycine + H2O (R09099, EC 2.1.2.1). Catalysed by glycine hydroxymethyltransferase: MT1_4032.
  D-Glycerate <=> 2-Hydroxy-3-oxopropanoate. D-Glycerate + NAD+ <=> 2-Hydroxy-3-oxopropanoate + NADH + H+ (R01745, EC 1.1.1.60). Catalysed by 2-hydroxy-3-oxopropionate reductase: MT1_3470.
  D-Glycerate <=> 2-Hydroxy-3-oxopropanoate. D-Glycerate + NADP+ <=> 2-Hydroxy-3-oxopropanoate + NADPH + H+ (R01747, EC 1.1.1.60). Catalysed by 2-hydroxy-3-oxopropionate reductase: MT1_3470.
  N-Acetyl-D-glucosamine <=> N-Acetyl-alpha-D-glucosamine 1-phosphate. N-Acetyl-D-glucosamine + ATP <=> N-Acetyl-alpha-D-glucosamine 1-phosphate + ADP (R08968, EC 2.7.1.162, 2.7.1.-). Catalysed by N-acetylmuramate 1-kinase: MT1_4179.
  Chitobiose <=> N-Acetyl-D-glucosamine. Chitobiose + H2O <=> 2 N-Acetyl-D-glucosamine (R00022, EC 3.2.1.52). Catalysed by beta-N-acetylhexosaminidase: MT1_2939.
  Uroporphyrinogen I <=> Coproporphyrinogen I. Uroporphyrinogen I <=> Coproporphyrinogen I + 4 CO2 (R04972, EC 4.1.1.37). Catalysed by uroporphyrinogen decarboxylase: MT1_4222.
  Heme <=> Heme O. Heme + H2O + trans,trans-Farnesyl diphosphate <=> Heme O + Diphosphate (R07411, EC 2.5.1.141). Catalysed by heme o synthase: MT1_0192.
  Heme O <=> Heme A. Heme O + H2O + 2 Acceptor <=> Heme A + 2 Reduced acceptor (R07412, EC 1.17.99.9). Catalysed by heme a synthase: MT1_0193.
  Hydroxyproline <=> L-1-Pyrroline-3-hydroxy-5-carboxylate. Hydroxyproline + NAD+ <=> L-1-Pyrroline-3-hydroxy-5-carboxylate + NADH + H+ (R03291, EC 1.5.1.2). Catalysed by pyrroline-5-carboxylate reductase: MT1_0751.
  Hydroxyproline <=> L-1-Pyrroline-3-hydroxy-5-carboxylate. Hydroxyproline + NADP+ <=> L-1-Pyrroline-3-hydroxy-5-carboxylate + NADPH + H+ (R03293, EC 1.5.1.2). Catalysed by pyrroline-5-carboxylate reductase: MT1_0751.
  alpha-D-Ribose 1-phosphate <=> D-Ribose 5-phosphate (R01057, EC 5.4.2.2). Catalysed by phosphoglucomutase: MT1_2241; phosphomannomutase / phosphoglucomutase: MT1_4367.
  UMP <=> UTP. UTP + H2O <=> UMP + Diphosphate (R00662, EC 3.6.1.9, 3.6.1.-). Catalysed by nucleoside triphosphate diphosphatase: MT1_1723; nucleoside triphosphate pyrophosphatase: MT1_1240; UTP pyrophosphatase: MT1_0186.
  UMP <=> Uridine. UMP + H2O <=> Uridine + Orthophosphate (R00963, EC 3.1.3.5). Catalysed by 5'-nucleotidase: MT1_0240; 5'/3'-nucleotidase: MT1_1622, MT1_3311.
  UMP <=> Uracil. UMP + Diphosphate <=> Uracil + 5-Phospho-alpha-D-ribose 1-diphosphate (R00966, EC 2.4.2.9). Catalysed by uracil phosphoribosyltransferase: MT1_1387; pyrimidine operon attenuation protein / uracil phosphoribosyltransferase: MT1_0760.
  UMP <=> Uracil. UMP + H2O <=> Uracil + D-Ribose 5-phosphate (R12955, EC 3.2.2.10). Catalysed by pyrimidine/purine-5'-nucleotide nucleosidase: MT1_0179.
  Riboflavin <=> FMN. FMN + H2O <=> Riboflavin + Orthophosphate (R00548, EC 3.1.3.102). Catalysed by FMN hydrolase / 5-amino-6-(5-phospho-D-ribitylamino)uracil phosphatase: MT1_4279.
  Thiamin diphosphate <=> Thiamin monophosphate. Thiamin diphosphate + H2O <=> Thiamin monophosphate + Orthophosphate (R00615, EC 3.6.1.-). Catalysed by ribosome biogenesis GTPase / thiamine phosphate phosphatase: MT1_0933.
  Thiamin diphosphate <=> Thiamin triphosphate. Thiamin diphosphate + ADP <=> Thiamin triphosphate + AMP (R11319, EC 2.7.4.3). Catalysed by adenylate kinase: MT1_1632.
  Inositol 1-phosphate <=> myo-Inositol. Inositol 1-phosphate + H2O <=> myo-Inositol + Orthophosphate (R01185, EC 3.1.3.25). Catalysed by myo-inositol-1(or 4)-monophosphatase: MT1_1556, MT1_1641.
  Triacylated phosphatidyl-myo-inositol dimannoside <=> Triacylated phosphatidyl-myo-inositol trimannoside. GDP-D-mannose + Triacylated phosphatidyl-myo-inositol dimannoside <=> GDP + Triacylated phosphatidyl-myo-inositol trimannoside (R11994, EC 2.4.1.-). Catalysed by alpha-1,6-mannosyltransferase: MT1_3380.
  Menaquinone <=> Menaquinol. Menaquinone + H+ + NADH <=> Menaquinol + NAD+ (R02964, EC 1.6.5.2). Catalysed by NAD(P)H dehydrogenase (quinone): MT1_3198, MT1_3273.
  2-Polyprenyl-6-methoxyphenol <=> 2-Polyprenyl-6-methoxy-1,4-benzoquinone. 2-Polyprenyl-6-methoxyphenol + Oxygen <=> 2-Polyprenyl-6-methoxy-1,4-benzoquinone + H2O (R08773, EC 1.14.13.-). Catalysed by 2-octaprenyl-6-methoxyphenol hydroxylase: MT1_0640.
  2-Polyprenyl-6-methoxy-1,4-benzoquinone <=> 2-Polyprenyl-3-methyl-6-methoxy-1,4-benzoquinone. 2-Polyprenyl-6-methoxy-1,4-benzoquinone + S-Adenosyl-L-methionine <=> 2-Polyprenyl-3-methyl-6-methoxy-1,4-benzoquinone + S-Adenosyl-L-homocysteine (R08774). Catalysed by demethylmenaquinone methyltransferase / 2-methoxy-6-polyprenyl-1,4-benzoquinol methylase: MT1_0041.
  2-Polyprenyl-3-methyl-6-methoxy-1,4-benzoquinone <=> 2-Polyprenyl-3-methyl-5-hydroxy-6-methoxy-1,4-benzoquinone. 2-Polyprenyl-3-methyl-6-methoxy-1,4-benzoquinone + Reduced acceptor + Oxygen <=> 2-Polyprenyl-3-methyl-5-hydroxy-6-methoxy-1,4-benzoquinone + Acceptor + H2O (R08775, EC 1.14.13.-). Catalysed by 3-demethoxyubiquinol 3-hydroxylase: MT1_4157.
  Links Ubiquinol and Ubiquinone. 2 Ubiquinol + Oxygen + 4 H+ <=> 2 Ubiquinone + 2 H2O + 4 H+ (R11325, EC 7.1.1.7). Catalysed by cytochrome bd ubiquinol oxidase subunit I: MT1_1854, MT1_1945; cytochrome bd ubiquinol oxidase subunit II: MT1_1855, MT1_1946.
  Carboxynorspermidine <=> Norspermidine. Carboxynorspermidine <=> Norspermidine + CO2 (R09082, EC 4.1.1.96). Catalysed by carboxynorspermidine decarboxylase: MT1_1353.
  meso-2,6-Diaminoheptanedioate <=> UDP-N-acetylmuramoyl-L-alanyl-gamma-D-glutamyl-meso-2,6-diaminopimelate. ATP + UDP-N-acetylmuramoyl-L-alanyl-D-glutamate + meso-2,6-Diaminoheptanedioate <=> ADP + Orthophosphate + UDP-N-acetylmuramoyl-L-alanyl-gamma-D-glutamyl-meso-2,6-diaminopimelate (R02788, EC 6.3.2.13). Catalysed by UDP-N-acetylmuramoyl-L-alanyl-D-glutamate--2,6-diaminopimelate ligase: MT1_1300.
  UDP-N-acetylmuramoyl-L-alanyl-gamma-D-glutamyl-meso-2,6-diaminopimelate <=> UDP-N-acetylmuramoyl-L-alanyl-D-glutamyl-6-carboxy-L-lysyl-D-alanyl-D-alanine. ATP + UDP-N-acetylmuramoyl-L-alanyl-gamma-D-glutamyl-meso-2,6-diaminopimelate + D-Alanyl-D-alanine <=> ADP + Orthophosphate + UDP-N-acetylmuramoyl-L-alanyl-D-glutamyl-6-carboxy-L-lysyl-D-alanyl-D-alanine (R04617, EC 6.3.2.10). Catalysed by UDP-N-acetylmuramoyl-tripeptide--D-alanyl-D-alanine ligase: MT1_1301.
  UDP-N-acetylmuramoyl-L-alanyl-D-glutamyl-6-carboxy-L-lysyl-D-alanyl-D-alanine <=> Undecaprenyl-diphospho-N-acetylmuramoyl-L-alanyl-D-glutamyl-meso-2,6-diaminopimeloyl-D-alanyl-D-alanine. UDP-N-acetylmuramoyl-L-alanyl-D-glutamyl-6-carboxy-L-lysyl-D-alanyl-D-alanine + di-trans,poly-cis-Undecaprenyl phosphate <=> UMP + Undecaprenyl-diphospho-N-acetylmuramoyl-L-alanyl-D-glutamyl-meso-2,6-diaminopimeloyl-D-alanyl-D-alanine (R05630, EC 2.7.8.13). Catalysed by phospho-N-acetylmuramoyl-pentapeptide-transferase: MT1_1302.
  Undecaprenyl-diphospho-N-acetylmuramoyl-L-alanyl-D-glutamyl-meso-2,6-diaminopimeloyl-D-alanyl-D-alanine <=> Undecaprenyl-diphospho-N-acetylmuramoyl-(N-acetylglucosamine)-L-alanyl-D-glutamyl-meso-2,6-diaminopimeloyl-D-alanyl-D-alanine. Undecaprenyl-diphospho-N-acetylmuramoyl-L-alanyl-D-glutamyl-meso-2,6-diaminopimeloyl-D-alanyl-D-alanine + UDP-N-acetyl-alpha-D-glucosamine <=> Undecaprenyl-diphospho-N-acetylmuramoyl-(N-acetylglucosamine)-L-alanyl-D-glutamyl-meso-2,6-diaminopimeloyl-D-alanyl-D-alanine + UDP (R05032, EC 2.4.1.227). Catalysed by UDP-N-acetylglucosamine--N-acetylmuramyl-(pentapeptide) pyrophosphoryl-undecaprenol N-acetylglucosamine transferase: MT1_1305.
  UDP-glucose <=> D-Glucose 1-phosphate. UDP-glucose + H2O <=> UMP + D-Glucose 1-phosphate (R00287, EC 3.6.1.9). Catalysed by nucleoside triphosphate diphosphatase: MT1_1723.
  Sucrose <=> D-Glucose + D-Fructose. Sucrose + H2O <=> D-Fructose + D-Glucose (R00801, EC 3.2.1.20). Catalysed by alpha-glucosidase: MT1_3110, MT1_4346.
  alpha,alpha-Trehalose <=> D-Glucose. alpha,alpha-Trehalose + H2O <=> 2 D-Glucose (R00010, EC 3.2.1.28). Catalysed by alpha,alpha-trehalase: MT1_0831.
  UDP-glucose <=> alpha,alpha'-Trehalose 6-phosphate. UDP-glucose + alpha-D-Glucose 6-phosphate <=> UDP + alpha,alpha'-Trehalose 6-phosphate (R02737, EC 2.4.1.15). Catalysed by trehalose 6-phosphate synthase: MT1_1361.
  alpha,alpha'-Trehalose 6-phosphate <=> alpha,alpha-Trehalose. alpha,alpha'-Trehalose 6-phosphate + H2O <=> alpha,alpha-Trehalose + Orthophosphate (R02778, EC 3.1.3.12). Catalysed by trehalose 6-phosphate phosphatase: MT1_1360.
  Cellobiose <=> D-Glucose. Cellobiose + H2O <=> 2 D-Glucose (R00306, EC 3.2.1.21). Catalysed by beta-glucosidase: MT1_1738.
  Cellulose <=> Cellodextrin. Cellulose + H2O <=> Cellulose + Cellodextrin (R11307, EC 3.2.1.4). Catalysed by endoglucanase: MT1_1476, MT1_2338, MT1_2826, MT1_3394, MT1_3399.
  Cellodextrin <=> Cellobiose. Cellodextrin + (n-2) H2O <=> (n-2) D-Glucose + Cellobiose (R02887, EC 3.2.1.21). Catalysed by beta-glucosidase: MT1_1738.
  Cellodextrin <=> Cellobiose (R11308, EC 3.2.1.4). Catalysed by endoglucanase: MT1_1476, MT1_2338, MT1_2826, MT1_3394, MT1_3399.
  beta-D-Glucoside <=> D-Glucose. beta-D-Glucoside + H2O <=> D-Glucose + ROH (R03527, EC 3.2.1.21). Catalysed by beta-glucosidase: MT1_1738.
  D-Glucarate <=> 5-Dehydro-4-deoxy-D-glucarate. D-Glucarate <=> 5-Dehydro-4-deoxy-D-glucarate + H2O (R02752, EC 4.2.1.40). Catalysed by glucarate dehydratase: MT1_2440, MT1_2443.
  5-Dehydro-4-deoxy-D-glucarate <=> 2,5-Dioxopentanoate. 5-Dehydro-4-deoxy-D-glucarate <=> 2,5-Dioxopentanoate + H2O + CO2 (R02279, EC 4.2.1.41). Catalysed by 5-dehydro-4-deoxyglucarate dehydratase: MT1_2441.
  2,5-Dioxopentanoate <=> 2-Oxoglutarate. 2,5-Dioxopentanoate + NAD+ + H2O <=> 2-Oxoglutarate + NADH + H+ (R11768, EC 1.2.1.-). Catalysed by alpha-ketoglutaric semialdehyde dehydrogenase: MT1_2442.
  D-Glucarate <=> 2-Dehydro-3-deoxy-D-glucarate. D-Glucarate <=> 2-Dehydro-3-deoxy-D-glucarate + H2O (R08056, EC 4.2.1.40). Catalysed by glucarate dehydratase: MT1_2440, MT1_2443.
  L-Arabinonate <=> 2-Dehydro-3-deoxy-L-arabinonate. L-Arabinonate <=> 2-Dehydro-3-deoxy-L-arabinonate + H2O (R02522, EC 4.2.1.25). Catalysed by L-arabonate dehydrase: MT1_2787.
  O-Succinyl-L-homoserine <=> L-Homocysteine. O-Succinyl-L-homoserine + Hydrogen sulfide <=> L-Homocysteine + Succinate (R01288, EC 2.5.1.-). Catalysed by O-succinylhomoserine sulfhydrylase: MT1_1941.
  4-Hydroxybenzoyl-CoA <=> 4-Hydroxybenzoate. 4-Hydroxybenzoyl-CoA + H2O <=> 4-Hydroxybenzoate + CoA (R01301, EC 3.1.2.23). Catalysed by 4-hydroxybenzoyl-CoA thioesterase: MT1_3181.
  3-Hydroxyanthranilate <=> Cinnavalininate. 2 3-Hydroxyanthranilate + 4 Oxygen <=> Cinnavalininate + 2 Superoxide + 2 Hydrogen peroxide + 2 H+ (R02670, EC 1.11.1.21, 1.11.1.6). Catalysed by catalase: MT1_0187, MT1_3984; catalase-peroxidase: MT1_1696.
  Nicotinate D-ribonucleotide <=> Nicotinate. Nicotinate D-ribonucleotide + Diphosphate + ADP + Orthophosphate <=> Nicotinate + 5-Phospho-alpha-D-ribose 1-diphosphate + ATP + H2O + H+ (R01724, EC 6.3.4.21). Catalysed by nicotinate phosphoribosyltransferase: MT1_3479.
  Nicotinate D-ribonucleotide <=> Deamino-NAD+. Deamino-NAD+ + H2O <=> AMP + Nicotinate D-ribonucleotide (R03004, EC 3.6.1.22, 3.6.1.9). Catalysed by NAD+ diphosphatase: MT1_2571; nucleoside triphosphate diphosphatase: MT1_1723.
  Nicotinate D-ribonucleotide <=> Nicotinate D-ribonucleoside. Nicotinate D-ribonucleotide + H2O <=> Nicotinate D-ribonucleoside + Orthophosphate (R03346, EC 3.1.3.5). Catalysed by 5'-nucleotidase: MT1_0240; 5'/3'-nucleotidase: MT1_1622, MT1_3311.
  NAD+ <=> NADP+. ATP + NAD+ <=> ADP + NADP+ (R00104, EC 2.7.1.23). Catalysed by NAD+ kinase: MT1_1957.
  NAD+ <=> NADP+. NADPH + NAD+ <=> NADP+ + NADH (R00112, EC 1.6.1.1). Catalysed by NAD(P) transhydrogenase: MT1_3259.
  NAD+ <=> Nicotinamide. NAD+ + Histone N6-acetyl-L-lysine + H2O <=> Nicotinamide + Histone-L-lysine + O-Acetyl-ADP-ribose + H+ (R10633, EC 2.3.1.286). Catalysed by NAD-dependent protein deacetylase/lipoamidase: MT1_2350.
  NAD+ <=> Nicotinamide. NAD+ + Protein N6-acetyl-L-lysine + H2O <=> Nicotinamide + Protein lysine + O-Acetyl-ADP-ribose + H+ (R10634, EC 2.3.1.286). Catalysed by NAD-dependent protein deacetylase/lipoamidase: MT1_2350.
  NAD+ <=> NADP+. NADPH + NAD+ + H+ <=> NADP+ + NADH + H+ (R13176, EC 7.1.1.1). Catalysed by proton-translocating NAD(P)+ transhydrogenase subunit alpha: MT1_0168, MT1_0169; proton-translocating NAD(P)+ transhydrogenase subunit beta: MT1_0170.
  dGDP <=> dGTP. dGTP + Pyruvate <=> dGDP + Phosphoenolpyruvate (R01858, EC 2.7.1.40). Catalysed by pyruvate kinase: MT1_3472, MT1_3599.
  dGDP <=> dGMP. ATP + dGMP <=> ADP + dGDP (R02090, EC 2.7.4.8). Catalysed by guanylate kinase: MT1_4375.
  dCDP <=> dCMP. ATP + dCMP <=> ADP + dCDP (R01665, EC 2.7.4.25). Catalysed by CMP/dCMP kinase: MT1_2693.
  4-Methyl-2-oxopentanoate <=> L-Leucine. L-Leucine + H2O + NAD+ <=> 4-Methyl-2-oxopentanoate + Ammonia + NADH + H+ (R01088, EC 1.4.1.9). Catalysed by leucine dehydrogenase: MT1_3945.
  L-Alanine <=> D-Alanine (R00401, EC 5.1.1.1). Catalysed by alanine racemase: MT1_1121.
  Formate <=> CO2. Formate + NAD+ <=> H+ + CO2 + NADH (R00519, EC 1.17.1.9). Catalysed by formate dehydrogenase major subunit: MT1_0570, MT1_2493, MT1_2494, MT1_2719; formate dehydrogenase iron-sulfur subunit: MT1_0569, MT1_2492; formate dehydrogenase subunit delta: MT1_0571; formate dehydrogenase subunit gamma: MT1_0568, MT1_2491.
  L-Citrulline <=> L-Arginine. L-Arginine + H2O <=> L-Citrulline + Ammonia (R00552, EC 3.5.3.6). Catalysed by arginine deiminase: MT1_0740.
  4-Guanidinobutanal <=> 4-Guanidinobutanoate. 4-Guanidinobutanal + NAD+ + H2O <=> 4-Guanidinobutanoate + NADH + H+ (R03177, EC 1.2.1.54). Catalysed by 4-guanidinobutyraldehyde dehydrogenase / NAD-dependent aldehyde dehydrogenase: MT1_0449.
  Indole <=> L-Tryptophan. L-Serine + Indole <=> L-Tryptophan + H2O (R00674, EC 4.2.1.20). Catalysed by tryptophan synthase alpha chain: MT1_0231; tryptophan synthase beta chain: MT1_0230.
  Pyridoxal phosphate <=> Pyridoxamine phosphate. Pyridoxamine phosphate + H2O + Oxygen <=> Pyridoxal phosphate + Ammonia + Hydrogen peroxide (R00277, EC 1.4.3.5). Catalysed by pyridoxamine 5'-phosphate oxidase: MT1_3354.
  Pyridoxamine phosphate <=> Pyridoxamine. ATP + Pyridoxamine <=> ADP + Pyridoxamine phosphate (R02493, EC 2.7.1.35). Catalysed by pyridoxine kinase: MT1_2278.
  D-Gluconic acid <=> D-Glucono-1,5-lactone. D-Glucono-1,5-lactone + H2O <=> D-Gluconic acid (R01519, EC 3.1.1.17). Catalysed by gluconolactonase: MT1_2164.
  D-Glucono-1,5-lactone <=> beta-D-Glucose. beta-D-Glucose + NAD+ <=> D-Glucono-1,5-lactone + NADH + H+ (R01520, EC 1.1.1.47). Catalysed by glucose 1-dehydrogenase: MT1_0830.
  D-Glucono-1,5-lactone <=> beta-D-Glucose. beta-D-Glucose + NADP+ <=> D-Glucono-1,5-lactone + NADPH + H+ (R01521, EC 1.1.1.47). Catalysed by glucose 1-dehydrogenase: MT1_0830.
  D-Glucono-1,5-lactone <=> D-Glucose. D-Glucose + Ubiquinone <=> D-Glucono-1,5-lactone + Ubiquinol (R06620, EC 1.1.5.2). Catalysed by quinoprotein glucose dehydrogenase: MT1_1220, MT1_3414.
  O-Phospho-L-serine <=> L-Cysteine. O-Phospho-L-serine + Hydrogen sulfide <=> L-Cysteine + Orthophosphate (R07274, EC 2.5.1.47). Catalysed by cysteine synthase: MT1_2806.
  Thymine <=> Thymidine. Thymidine + Orthophosphate <=> Thymine + 2-Deoxy-D-ribose 1-phosphate (R01570, EC 2.4.2.2). Catalysed by purine/pyrimidine-nucleoside phosphorylase: MT1_2737.
  dTTP <=> dTMP. dTTP + H2O <=> dTMP + Diphosphate (R11323, EC 3.6.1.9, 3.6.1.-). Catalysed by nucleoside triphosphate diphosphatase: MT1_1723; nucleoside triphosphate pyrophosphatase: MT1_1240.
  dTMP <=> Thymine. dTMP + H2O <=> Thymine + 2-Deoxy-D-ribose 1-phosphate (R12956, EC 3.2.2.10). Catalysed by pyrimidine/purine-5'-nucleotide nucleosidase: MT1_0179.
  Thymidine <=> dTMP. dTMP + H2O <=> Thymidine + Orthophosphate (R01569, EC 3.1.3.5). Catalysed by 5'-nucleotidase: MT1_0240; 5'/3'-nucleotidase: MT1_1622, MT1_3311.
  7,8-Diaminononanoate <=> 8-Amino-7-(carboxyamino)nonanoate. 7,8-Diaminononanoate + CO2 <=> 8-Amino-7-(carboxyamino)nonanoate (R12933, EC 6.3.3.3). Catalysed by dethiobiotin synthetase: MT1_0874.
  Pimeloyl-CoA <=> 6-Carboxyhex-2-enoyl-CoA. Pimeloyl-CoA + NAD+ <=> 6-Carboxyhex-2-enoyl-CoA + NADH + H+ (R05311, EC 1.3.1.62). Catalysed by pimeloyl-CoA dehydrogenase large subunit: MT1_0437; pimeloyl-CoA dehydrogenase small subunit: MT1_0438.
  3-Hydroxypimeloyl-CoA <=> 3-Oxopimeloyl-CoA. 3-Hydroxypimeloyl-CoA + NAD+ <=> 3-Oxopimeloyl-CoA + NADH + H+ (R05305, EC 1.1.1.35). Catalysed by 3-hydroxyacyl-CoA dehydrogenase / enoyl-CoA hydratase / 3-hydroxybutyryl-CoA epimerase / enoyl-CoA isomerase: MT1_2951; 3-hydroxyacyl-CoA dehydrogenase: MT1_0436.
  3-Oxopimeloyl-CoA <=> Glutaryl-CoA. 3-Oxopimeloyl-CoA + CoA <=> Glutaryl-CoA + Acetyl-CoA (R05586, EC 2.3.1.16). Catalysed by acetyl-CoA acyltransferase: MT1_2859, MT1_2950.
  Biotin <=> Biotinyl-5'-AMP. ATP + Biotin <=> Diphosphate + Biotinyl-5'-AMP (R01074, EC 6.3.4.15). Catalysed by BirA family transcriptional regulator, biotin operon repressor / biotin---[acetyl-CoA-carboxylase] ligase: MT1_4145.
  Biotinyl-5'-AMP <=> Holo-[carboxylase]. Biotinyl-5'-AMP + Apo-[carboxylase] <=> AMP + Holo-[carboxylase] (R05145, EC 6.3.4.15). Catalysed by BirA family transcriptional regulator, biotin operon repressor / biotin---[acetyl-CoA-carboxylase] ligase: MT1_4145.
  (S)-Ureidoglycolate <=> Urea. (S)-Ureidoglycolate <=> Glyoxylate + Urea (R00776, EC 4.3.2.3). Catalysed by ureidoglycolate lyase: MT1_1437.
  Urea <=> Urea-1-carboxylate. ATP + Urea + HCO3- <=> ADP + Orthophosphate + Urea-1-carboxylate (R00774, EC 6.3.4.6). Catalysed by urea/guanidine carboxylase: MT1_2315.
  Urea-1-carboxylate <=> CO2. Urea-1-carboxylate + H2O <=> 2 CO2 + 2 Ammonia (R00005, EC 3.5.1.54). Catalysed by allophanate hydrolase: MT1_2314.
  Urea <=> HCO3-. Urea + 2 H2O <=> HCO3- + 2 Ammonia (R13420, EC 3.5.1.5). Catalysed by urease subunit alpha: MT1_0992; urease subunit beta: MT1_0993; urease subunit gamma: MT1_0996.
  HCO3- <=> CO2. HCO3- + H+ <=> CO2 + H2O (R10092, EC 4.2.1.1). Catalysed by carbonic anhydrase: MT1_0063, MT1_1362; carbonic anhydrase: MT1_4470.
  alpha-Maltose 1-phosphate <=> Amylose. alpha-Maltose 1-phosphate + Amylose(n) <=> Orthophosphate + Amylose(n+2) (R09994, EC 2.4.99.16). Catalysed by starch synthase (maltosyl-transferring): MT1_2489.
  Starch <=> Dextrin. Starch <=> Dextrin + Maltose (R02112, EC 3.2.1.1). Catalysed by alpha-amylase: MT1_3117; maltose alpha-D-glucosyltransferase / alpha-amylase: MT1_2488, MT1_4347.
  Maltodextrin <=> Maltose. Maltodextrin + H2O <=> Maltose (R11262, EC 3.2.1.1). Catalysed by alpha-amylase: MT1_3117; maltose alpha-D-glucosyltransferase / alpha-amylase: MT1_2488, MT1_4347.
  Maltose <=> D-Glucose. Maltose + H2O <=> 2 D-Glucose (R00028, EC 3.2.1.20). Catalysed by alpha-glucosidase: MT1_3110, MT1_4346.
  Maltose <=> alpha,alpha-Trehalose (R01557, EC 5.4.99.16). Catalysed by maltose alpha-D-glucosyltransferase / alpha-amylase: MT1_2488, MT1_4347.
  Maltose <=> D-Glucose. Amylose + n D-Glucose <=> n Maltose (R05196, EC 2.4.1.25). Catalysed by 4-alpha-glucanotransferase: MT1_2472.
  S-Adenosyl-L-homocysteine <=> S-Inosyl-L-homocysteine. S-Adenosyl-L-homocysteine + H2O <=> S-Inosyl-L-homocysteine + Ammonia (R00193, EC 3.5.4.28). Catalysed by 5-methylthioadenosine/S-adenosylhomocysteine deaminase: MT1_2745.
  Tetrahydrobiopterin <=> 4a-Hydroxytetrahydrobiopterin. L-Phenylalanine + Tetrahydrobiopterin + Oxygen <=> L-Tyrosine + 4a-Hydroxytetrahydrobiopterin (R07211, EC 1.14.16.1). Catalysed by phenylalanine-4-hydroxylase: MT1_3936.
  4a-Hydroxytetrahydrobiopterin <=> Dihydrobiopterin. 4a-Hydroxytetrahydrobiopterin <=> Dihydrobiopterin + H2O (R04734, EC 4.2.1.96). Catalysed by 4a-hydroxytetrahydrobiopterin dehydratase: MT1_3937.
  Tetrahydrobiopterin <=> 7,8-Dihydrobiopterin. Tetrahydrobiopterin + NADP+ <=> 7,8-Dihydrobiopterin + NADPH + H+ (R11765, EC 1.5.1.3). Catalysed by dihydrofolate reductase: MT1_0697.
  O-Acetyl-L-serine <=> S-Sulfo-L-cysteine. O-Acetyl-L-serine + Thiosulfate <=> S-Sulfo-L-cysteine + Acetate (R03132, EC 2.5.1.144). Catalysed by S-sulfo-L-cysteine synthase (O-acetyl-L-serine-dependent): MT1_1720.
  Naringenin <=> Naringenin 7-O-beta-D-glucoside. Naringenin 7-O-beta-D-glucoside + H2O <=> Naringenin + beta-D-Glucose (R13081, EC 3.2.1.21). Catalysed by beta-glucosidase: MT1_1738.
  Ectoine <=> 5-Hydroxyectoine. Ectoine + 2-Oxoglutarate + Oxygen <=> 5-Hydroxyectoine + Succinate + CO2 (R08050, EC 1.14.11.55). Catalysed by ectoine hydroxylase: MT1_0077.
  (S)-4-Hydroxymandelonitrile <=> Dhurrin. Dhurrin + H2O <=> (S)-4-Hydroxymandelonitrile + beta-D-Glucose (R10035, EC 3.2.1.21). Catalysed by beta-glucosidase: MT1_1738.
  Reduced FMN <=> Dimethylbenzimidazole. Reduced FMN + Oxygen <=> Dimethylbenzimidazole + D-Erythrose 4-phosphate + H2O (R09083, EC 1.13.11.79). Catalysed by 5,6-dimethylbenzimidazole synthase: MT1_1869.
  Reduced FMN <=> Prenylated FMNH2. Dimethylallyl phosphate + Reduced FMN <=> Prenylated FMNH2 + Orthophosphate (R11225, EC 2.5.1.129). Catalysed by flavin prenyltransferase: MT1_1085.
  Formaldehyde <=> Formate. Formaldehyde + NAD+ + H2O <=> Formate + NADH + H+ (R00604, EC 1.2.1.46). Catalysed by glutathione-independent formaldehyde dehydrogenase: MT1_3831.
  S-(Hydroxymethyl)glutathione <=> S-Formylglutathione. S-(Hydroxymethyl)glutathione + NAD+ <=> S-Formylglutathione + NADH + H+ (R06983, EC 1.1.1.284). Catalysed by S-(hydroxymethyl)glutathione dehydrogenase / alcohol dehydrogenase: MT1_3317, MT1_3846.
  S-Formylglutathione <=> Formate. S-Formylglutathione + H2O <=> Formate + Glutathione (R00527, EC 3.1.2.12). Catalysed by S-formylglutathione hydrolase: MT1_3316.
  D-Galacturonate <=> D-Galactaro-1,5-lactone. D-Galacturonate + NAD+ <=> D-Galactaro-1,5-lactone + NADH + H+ (R10841, EC 1.1.1.203). Catalysed by uronate dehydrogenase: MT1_2435.
  Molybdoenzyme molybdenum cofactor <=> Guanylyl molybdenum cofactor. Molybdoenzyme molybdenum cofactor + GTP <=> Guanylyl molybdenum cofactor + Diphosphate (R11581, EC 2.7.7.77). Catalysed by molybdenum cofactor guanylyltransferase: MT1_2003.
  Molybdoenzyme molybdenum cofactor <=> Cytidylyl molybdenum cofactor. Molybdoenzyme molybdenum cofactor + CTP <=> Cytidylyl molybdenum cofactor + Diphosphate (R11582, EC 2.7.7.76). Catalysed by molybdenum cofactor cytidylyltransferase: MT1_4047.
  5-Oxoproline <=> L-Glutamate. ATP + 5-Oxoproline + 2 H2O <=> ADP + Orthophosphate + L-Glutamate (R00251, EC 3.5.2.9). Catalysed by 5-oxoprolinase (ATP-hydrolysing) subunit A: MT1_1606; 5-oxoprolinase (ATP-hydrolysing) subunit B: MT1_1605.
  Propanoate <=> Propanoyl-CoA. ATP + Propanoate + CoA <=> AMP + Diphosphate + Propanoyl-CoA (R00925, EC 6.2.1.1). Catalysed by acetyl-CoA synthetase: MT1_2205, MT1_2962.
  Propanoate <=> Propanoyl phosphate. ATP + Propanoate <=> ADP + Propanoyl phosphate (R01353, EC 2.7.2.1). Catalysed by acetate kinase: MT1_3624.
  D-Tagatose 6-phosphate <=> D-Tagatose 1,6-bisphosphate. D-Tagatose 6-phosphate + ATP <=> D-Tagatose 1,6-bisphosphate + ADP (R03236, EC 2.7.1.11). Catalysed by 6-phosphofructokinase 2: MT1_1972.
  D-Tagatose 6-phosphate <=> D-Tagatose 1,6-bisphosphate. CTP + D-Tagatose 6-phosphate <=> CDP + D-Tagatose 1,6-bisphosphate (R03237, EC 2.7.1.11). Catalysed by 6-phosphofructokinase 2: MT1_1972.
  D-Tagatose 6-phosphate <=> D-Tagatose 1,6-bisphosphate. UTP + D-Tagatose 6-phosphate <=> UDP + D-Tagatose 1,6-bisphosphate (R03238, EC 2.7.1.11). Catalysed by 6-phosphofructokinase 2: MT1_1972.
  D-Tagatose 6-phosphate <=> D-Tagatose 1,6-bisphosphate. ITP + D-Tagatose 6-phosphate <=> IDP + D-Tagatose 1,6-bisphosphate (R03239, EC 2.7.1.11). Catalysed by 6-phosphofructokinase 2: MT1_1972.
  myo-Inositol 4-phosphate <=> myo-Inositol. myo-Inositol 4-phosphate + H2O <=> myo-Inositol + Orthophosphate (R01186, EC 3.1.3.25). Catalysed by myo-inositol-1(or 4)-monophosphatase: MT1_1556, MT1_1641.
  Agmatine <=> N-Carbamoylputrescine. Agmatine + H2O <=> N-Carbamoylputrescine + Ammonia (R01416, EC 3.5.3.12). Catalysed by agmatine deiminase: MT1_0463.
  N-Carbamoylputrescine <=> Putrescine. N-Carbamoylputrescine + H2O <=> Putrescine + CO2 + Ammonia (R01152, EC 3.5.1.53). Catalysed by N-carbamoylputrescine amidase: MT1_0464.
  4-Aminobutyraldehyde <=> 4-Aminobutanoate. 4-Aminobutyraldehyde + NAD+ + H2O <=> 4-Aminobutanoate + NADH + H+ (R02549, EC 1.2.1.-). Catalysed by 4-guanidinobutyraldehyde dehydrogenase / NAD-dependent aldehyde dehydrogenase: MT1_0449.
  Putrescine <=> 4-Aminobutyraldehyde. Putrescine + Pyruvate <=> 4-Aminobutyraldehyde + L-Alanine (R08714, EC 2.6.1.113). Catalysed by putrescine---pyruvate transaminase: MT1_0471.
